iJO1366_updated_v1 (auz107/DS_Lab): Nucleotide Salvage Pathway
Organism: Escherichia coli str. K-12 substr. MG1655
140 reactions and 78 genes.

1. 2',3'-cyclic-nucleotide phosphodiesterase (UMP) (periplasm), EC 3.1.4.16
   2',3'-Cyclic UMP + H2O => 3'-UMP + H+  (periplasm)
   Genes: cpdB

2. 3'-nucleotidase (UMP) (periplasm), EC 3.1.3.6
   3'-UMP + H2O => Phosphate + Uridine  (periplasm)
   Genes: cpdB

3. 2',3'-cyclic-nucleotide phosphodiesterase (CMP) (periplasm), EC 3.1.4.16
   2',3'-Cyclic CMP + H2O => 3'-cmp + H+  (periplasm)
   Genes: cpdB

4. 3'-nucleotidase (CMP) (periplasm), EC 3.1.3.6
   3'-cmp + H2O => Cytidine + Phosphate  (periplasm)
   Genes: cpdB

5. 2',3'-cyclic-nucleotide phosphodiesterase (AMP) (periplasm), EC 3.1.4.16
   2',3'-Cyclic AMP + H2O => 3'-AMP + H+  (periplasm)
   Genes: cpdB

6. 3'-nucleotidase (AMP) (periplasm), EC 3.1.3.6
   3'-AMP + H2O => Adenosine + Phosphate  (periplasm)
   Genes: cpdB

7. 2',3'-cyclic-nucleotide phosphodiesterase (GMP) (periplasm), EC 3.1.4.16
   2',3'-Cyclic GMP + H2O => 3'-GMP + H+  (periplasm)
   Genes: cpdB

8. 3'-nucleotidase (GMP) (periplasm), EC 3.1.3.6
   3'-GMP + H2O => Guanosine + Phosphate  (periplasm)
   Genes: cpdB

9. adenylate kinase, EC 2.7.4.3
   AMP + ATP <=> 2 ADP  (cytoplasm)
   Genes: adk

10. adentylate kinase (GTP), EC 2.7.4.10, 2.7.4.4
   AMP + GTP <=> ADP + GDP  (cytoplasm)
   Genes: adk

11. adenylate cyclase, EC 4.6.1.1
   ATP => cAMP + Diphosphate  (cytoplasm)
   Genes: cyaA

12. 3',5'-cyclic-nucleotide phosphodiesterase, EC 3.1.4.17
   cAMP + H2O => AMP + H+  (cytoplasm)
   Genes: dosP

13. ADPribose diphosphatase, EC 3.6.1.13
   ADPribose + H2O => AMP + 2 H+ + alpha-D-Ribose 5-phosphate  (cytoplasm)
   Genes: nudE or nudF

14. AMP nucleosidase, EC 3.2.2.4
   AMP + H2O => Adenine + alpha-D-Ribose 5-phosphate  (cytoplasm)
   Genes: amn

15. adenine deaminase, EC 3.5.4.2
   Adenine + H+ + H2O => Hypoxanthine + Ammonium  (cytoplasm)
   Genes: adeD

16. hypoxanthine dehydrogenase, EC 1.17.1.4
   H2O + Hypoxanthine + NAD+ => H+ + NADH + Xanthine  (cytoplasm)
   Genes: xdhA and xdhB and xdhC

17. purine-nucleoside phosphorylase (Xanthosine), EC 2.4.2.1
   Phosphate + Xanthosine <=> alpha-D-Ribose 1-phosphate + Xanthine  (cytoplasm)
   Genes: xapA

18. purine-nucleoside phosphorylase (Adenosine), EC 2.4.2.1
   Adenosine + Phosphate <=> Adenine + alpha-D-Ribose 1-phosphate  (cytoplasm)
   Genes: deoD

19. adenine phosphoribosyltransferase, EC 2.4.2.7
   Adenine + 5-Phospho-alpha-D-ribose 1-diphosphate => AMP + Diphosphate  (cytoplasm)
   Genes: apt

20. purine-nucleoside phosphorylase (Deoxyadenosine), EC 2.4.2.1
   Deoxyadenosine + Phosphate <=> 2-Deoxy-D-ribose 1-phosphate + Adenine  (cytoplasm)
   Genes: deoD

21. deoxyuridine phosphorylase, EC 2.4.2.1, 2.4.2.2, 2.4.2.3
   Deoxyuridine + Phosphate <=> 2-Deoxy-D-ribose 1-phosphate + Uracil  (cytoplasm)
   Genes: deoA or deoD

22. purine-nucleoside phosphorylase (Deoxyguanosine), EC 2.4.2.1
   Deoxyguanosine + Phosphate <=> 2-Deoxy-D-ribose 1-phosphate + Guanine  (cytoplasm)
   Genes: xapA or deoD

23. purine-nucleoside phosphorylase (Deoxyinosine), EC 2.4.2.1
   Deoxyinosine + Phosphate <=> 2-Deoxy-D-ribose 1-phosphate + Hypoxanthine  (cytoplasm)
   Genes: xapA or deoD

24. thymidine phosphorylase, EC 2.4.2.4
   Phosphate + Thymidine <=> 2-Deoxy-D-ribose 1-phosphate + Thymine  (cytoplasm)
   Genes: deoA

25. hypoxanthine phosphoribosyltransferase (Hypoxanthine), EC 2.4.2.8
   Hypoxanthine + 5-Phospho-alpha-D-ribose 1-diphosphate => IMP + Diphosphate  (cytoplasm)
   Genes: gpt or hpt

26. 5'-nucleotidase (IMP), EC 3.1.3.5
   H2O + IMP => Inosine + Phosphate  (cytoplasm)
   Genes: umpG

27. Inosine hydrolase, EC 3.2.2.8
   H2O + Inosine => Hypoxanthine + D-Ribose  (cytoplasm)
   Genes: rihC

28. purine-nucleoside phosphorylase (Inosine), EC 2.4.2.1
   Inosine + Phosphate <=> Hypoxanthine + alpha-D-Ribose 1-phosphate  (cytoplasm)
   Genes: xapA or deoD

29. purine-nucleoside phosphorylase (Guanosine), EC 2.4.2.1
   Guanosine + Phosphate <=> Guanine + alpha-D-Ribose 1-phosphate  (cytoplasm)
   Genes: xapA or deoD

30. guanine deaminase, EC 3.5.4.3
   Guanine + H+ + H2O => Ammonium + Xanthine  (cytoplasm)
   Genes: guaD

31. xanthine dehydrogenase, EC 1.1.1.204
   H2O + NAD+ + Xanthine => H+ + NADH + Urate  (cytoplasm)
   Genes: xdhA and xdhB and xdhC

32. xanthine phosphoribosyltransferase, EC 2.4.2.22
   5-Phospho-alpha-D-ribose 1-diphosphate + Xanthine => Diphosphate + Xanthosine 5'-phosphate  (cytoplasm)
   Genes: gpt

33. 5'-nucleotidase (XMP), EC 3.1.3.5
   H2O + Xanthosine 5'-phosphate => Phosphate + Xanthosine  (cytoplasm)
   Genes: umpG

34. Xanthosine hydrolase, EC 3.2.2.8
   H2O + Xanthosine => D-Ribose + Xanthine  (cytoplasm)
   Genes: rihC

35. guanine phosphoribosyltransferase, EC 2.4.2.8
   Guanine + 5-Phospho-alpha-D-ribose 1-diphosphate => GMP + Diphosphate  (cytoplasm)
   Genes: gpt or hpt

36. guanylate kinase (GMP:ATP), EC 2.7.4.8
   ATP + GMP <=> ADP + GDP  (cytoplasm)
   Genes: gmk

37. 5'-nucleotidase (GMP), EC 3.1.3.5
   GMP + H2O => Guanosine + Phosphate  (cytoplasm)
   Genes: umpG

38. guanosine kinase, EC 2.7.1.73
   ATP + Guanosine => ADP + GMP + H+  (cytoplasm)
   Genes: gsk

39. pyrimidine-nucleoside phosphorylase (uracil), EC 2.4.2.2
   Phosphate + Uridine <=> alpha-D-Ribose 1-phosphate + Uracil  (cytoplasm)
   Genes: udp

40. dihydrouracil dehydrogenase (NAD), EC 1.3.1.1
   5,6-dihydrouracil + NAD+ <=> H+ + NADH + Uracil  (cytoplasm)
   Genes: preA and preT

41. pyrimidine oxygenase
   H+ + NADH + O2 + Uracil => NAD+ + Ureidoacrylate peracid  (cytoplasm)
   Genes: rutA and rutF

42. peroxyureidoacrylate hydrolase, EC 3.5.1.110
   H2O + Ureidoacrylate peracid => Carbamate + H+ + Peroxyaminoacrylate  (cytoplasm)
   Genes: rutB

43. carbamate deaminase, EC 3.5.1.110, 4.2.1.104
   Carbamate + 2 H+ => CO2 + Ammonium  (cytoplasm)
   Genes: none (spontaneous)

44. peroxyaminoacrylate reductase
   NADH + Peroxyaminoacrylate => 3-Aminoacrylate + H2O + NAD+  (cytoplasm)
   Genes: rutC

45. 3-aminoacrylate hydrolase, EC 3.5.1.-
   3-Aminoacrylate + H+ + H2O => Malonate semialdehyde + Ammonium  (cytoplasm)
   Genes: rutD

46. malonic semialdehyde reductase, EC 1.1.1.-, 1.1.1.298
   H+ + Malonate semialdehyde + NADPH => 3-Hydroxypropanoate + NADP+  (cytoplasm)
   Genes: rutE or ydfG

47. uracil phosphoribosyltransferase, EC 2.4.2.9
   5-Phospho-alpha-D-ribose 1-diphosphate + Uracil => Diphosphate + UMP  (cytoplasm)
   Genes: upp

48. 5'-nucleotidase (UMP), EC 3.1.3.5
   H2O + UMP => Phosphate + Uridine  (cytoplasm)
   Genes: umpG or yjjG

49. uridine kinase (GTP:Uridine), EC 2.7.1.48
   GTP + Uridine => GDP + H+ + UMP  (cytoplasm)
   Genes: udk

50. UMP kinase, EC 2.7.4.14
   ATP + UMP <=> ADP + UDP  (cytoplasm)
   Genes: cmk or pyrH

51. insosine kinase, EC 2.7.1.73
   ATP + Inosine => ADP + H+ + IMP  (cytoplasm)
   Genes: gsk

52. Ap4A synthetase, EC 2.7.7
   2 ATP + H+ => P1,P4-Bis(5'-adenosyl) tetraphosphate + Diphosphate  (cytoplasm)
   Genes: lysU

53. Ap4A hydrolase, EC 3.6.1.41
   P1,P4-Bis(5'-adenosyl) tetraphosphate + H2O => 2 ADP + 2 H+  (cytoplasm)
   Genes: apaH

54. Ap5A hydrolase, EC 3.6.1.61
   P1,P5-Bis(5'-adenosyl) pentaphosphate + H2O => ADP + ATP + 2 H+  (cytoplasm)
   Genes: apaH

55. ATP amine hydrolysis (spontaneous), EC 3.5.4.17, 3.5.4.18
   ATP + H+ + H2O => ITP + Ammonium  (cytoplasm)
   Genes: none (spontaneous)

56. adentylate kinase (ITP)
   AMP + ITP <=> ADP + IDP  (cytoplasm)
   Genes: adk

57. nucleoside-triphosphatase (ITP), EC 3.6.1.15
   H2O + ITP => H+ + IDP + Phosphate  (cytoplasm)
   Genes: rsgA or yjjX

58. Nucleoside triphosphate pyrophosphorylase (itp), EC 3.6.1.19
   H2O + ITP => H+ + IMP + Diphosphate  (cytoplasm)
   Genes: rdgB

59. CMP nucleosidase, EC 3.2.2.10
   CMP + H2O => Cytosine + alpha-D-Ribose 5-phosphate  (cytoplasm)

60. Cytosine deaminase, EC 3.5.4.1
   Cytosine + H+ + H2O => Ammonium + Uracil  (cytoplasm)
   Genes: codA

61. cytidylate kinase (CMP), EC 2.7.4.14
   ATP + CMP <=> ADP + CDP  (cytoplasm)
   Genes: cmk

62. nucleoside-diphosphate kinase (ATP:CDP), EC 2.7.4.6
   ATP + CDP <=> ADP + CTP  (cytoplasm)
   Genes: ndk or adk

63. nucleoside-triphosphatase (CTP), EC 3.6.1.15
   CTP + H2O => CDP + H+ + Phosphate  (cytoplasm)
   Genes: rsgA

64. ribonucleoside-diphosphate reductase (CDP), EC 1.17.4.1
   CDP + Reduced thioredoxin => dCDP + H2O + Oxidized thioredoxin  (cytoplasm)
   Genes: ((nrdA and nrdB) and trxA) or ((nrdA and nrdB) and trxC)

65. cytidylate kinase (dCMP), EC 2.7.4.14
   ATP + dCMP <=> ADP + dCDP  (cytoplasm)
   Genes: cmk

66. nucleoside-diphosphate kinase (ATP:dCDP), EC 2.7.4.6
   ATP + dCDP <=> ADP + dCTP  (cytoplasm)
   Genes: adk or ndk

67. dCTP deaminase, EC 3.5.4.13
   dCTP + H+ + H2O => dUTP + Ammonium  (cytoplasm)
   Genes: dcd

68. dUTP diphosphatase, EC 3.6.1.23
   dUTP + H2O => dUMP + H+ + Diphosphate  (cytoplasm)
   Genes: dut or nudI

69. 5'-nucleotidase (dUMP), EC 3.1.3.5
   dUMP + H2O => Deoxyuridine + Phosphate  (cytoplasm)
   Genes: yfbR or umpG or yjjG

70. deoxyuridine kinase (ATP:Deoxyuridine), EC 2.7.1.145, 2.7.1.21
   ATP + Deoxyuridine => ADP + dUMP + H+  (cytoplasm)
   Genes: tdk

71. thymidylate synthase, EC 2.1.1.45
   dUMP + 5,10-Methylenetetrahydrofolate => 7,8-Dihydrofolate + dTMP  (cytoplasm)
   Genes: thyA

72. dTMP kinase, EC 2.7.4.9
   ATP + dTMP <=> ADP + dTDP  (cytoplasm)
   Genes: tmk

73. nucleoside-diphosphate kinase (ATP:dTDP), EC 2.7.4.6
   ATP + dTDP <=> ADP + dTTP  (cytoplasm)
   Genes: adk or ndk

74. Nucleoside triphosphate pyrophosphorylase (dttp), EC 3.6.1.19, 3.6.1.9
   dTTP + H2O => dTMP + H+ + Diphosphate  (cytoplasm)
   Genes: mazG or nudI

75. 5'-nucleotidase (dTMP), EC 3.1.3.5
   dTMP + H2O => Phosphate + Thymidine  (cytoplasm)
   Genes: yfbR or umpG or yjjG

76. thymidine kinase (ATP:thymidine), EC 2.7.1.21
   ATP + Thymidine => ADP + dTMP + H+  (cytoplasm)
   Genes: tdk

77. nucleoside-diphosphate kinase (ATP:dUDP), EC 2.7.4.6
   ATP + dUDP <=> ADP + dUTP  (cytoplasm)
   Genes: ndk or adk

78. Nucleoside triphosphate pyrophosphorylase (dctp), EC 3.6.1.12, 3.6.1.65, 3.6.1.9
   dCTP + H2O => dCMP + H+ + Diphosphate  (cytoplasm)
   Genes: mazG or nudI or nudG

79. 5'-nucleotidase (dCMP), EC 3.1.3.5
   dCMP + H2O => Deoxycytidine + Phosphate  (cytoplasm)
   Genes: umpG or yfbR

80. deoxycytidine deaminase, EC 3.5.4.14
   Deoxycytidine + H+ + H2O => Deoxyuridine + Ammonium  (cytoplasm)
   Genes: cdd

81. ribonucleoside-diphosphate reductase (CDP) (glutaredoxin)
   CDP + glutaredoxin (reduced) => dCDP + glutaredoxin (oxidized) + H2O  (cytoplasm)
   Genes: (grxA and (nrdE and nrdF)) or (grxC and (nrdE and nrdF)) or (grxD and (nrdE and nrdF)) or (grxB and (nrdE and nrdF))

82. Nucleoside triphosphate pyrophosphorylase (ctp), EC 3.6.1.65, 3.6.1.8, 3.6.1.9
   CTP + H2O => CMP + H+ + Diphosphate  (cytoplasm)
   Genes: nudG or mazG

83. ribonucleoside-triphosphate reductase (CTP) (flavodoxin)
   CTP + 2 Flavodoxin reduced + 2 H+ => dCTP + 2 flavodoxin semi oxidized + H2O  (cytoplasm)
   Genes: (fldA and fpr and nrdD and nrdG) or (fldB and fpr and nrdD and nrdG) or (fldA and nrdD) or (fldB and nrdD)

84. Gp4G hydrolase
   P1,P4-Bis(5'-guanosyl) tetraphosphate + H2O => 2 GDP + 2 H+  (cytoplasm)
   Genes: apaH

85. GTP amine hydrolysis (spontaneous)
   GTP + H+ + H2O => Ammonium + XTP  (cytoplasm)
   Genes: none (spontaneous)

86. nucleoside-triphosphatase (XTP), EC 3.6.1.15
   H2O + XTP => H+ + Phosphate + XDP  (cytoplasm)
   Genes: yjjX

87. Nucleoside triphosphate pyrophosphorylase (xtp), EC 3.6.1.19
   H2O + XTP => H+ + Diphosphate + Xanthosine 5'-phosphate  (cytoplasm)
   Genes: rdgB

88. guanylate cyclase, EC 4.6.1.2
   GTP => 3',5'-Cyclic GMP + Diphosphate  (cytoplasm)

89. 3',5'-cyclic-nucleotide phosphodiesterase, EC 3.1.4.17
   3',5'-Cyclic GMP + H2O => GMP + H+  (cytoplasm)
   Genes: dosP

90. nucleoside-diphosphate kinase (ATP:GDP), EC 2.7.4.6
   ATP + GDP <=> ADP + GTP  (cytoplasm)
   Genes: adk or ndk

91. nucleoside-diphosphate kinase (ATP:UDP), EC 2.7.4.6
   ATP + UDP <=> ADP + UTP  (cytoplasm)
   Genes: adk or ndk

92. Nucleoside triphosphate pyrophosphorylase (utp), EC 3.6.1.8, 3.6.1.9
   H2O + UTP => H+ + Diphosphate + UMP  (cytoplasm)
   Genes: mazG

93. ribonucleoside-triphosphate reductase (UTP) (flavodoxin)
   2 Flavodoxin reduced + 2 H+ + UTP => dUTP + 2 flavodoxin semi oxidized + H2O  (cytoplasm)
   Genes: (fldA and fpr and nrdD and nrdG) or (fldB and fpr and nrdD and nrdG) or (fldA and nrdD) or (fldB and nrdD)

94. nicotinate-nucleotide adenylyltransferase, EC 2.7.7.18
   ATP + H+ + Nicotinate D-ribonucleotide <=> Deamino-NAD+ + Diphosphate  (cytoplasm)
   Genes: nadD

95. 5'-nucleotidase (XMP), EC 3.1.3.5
   H2O + Xanthosine 5'-phosphate => Phosphate + Xanthosine  (periplasm)
   Genes: ushA or aphA

96. 5'-nucleotidase (IMP), EC 3.1.3.5
   H2O + IMP => Inosine + Phosphate  (periplasm)
   Genes: ushA or aphA

97. 5'-nucleotidase (dIMP) (periplasm), EC 3.1.3.5
   dIMP + H2O => Deoxyinosine + Phosphate  (periplasm)
   Genes: ushA or aphA

98. 5'-nucleotidase (dUMP), EC 3.1.3.5
   dUMP + H2O => Deoxyuridine + Phosphate  (periplasm)
   Genes: ushA or aphA

99. 5'-nucleotidase (UMP), EC 3.1.3.5
   H2O + UMP => Phosphate + Uridine  (periplasm)
   Genes: ushA or aphA

100. 5'-nucleotidase (dCMP), EC 3.1.3.5
   dCMP + H2O => Deoxycytidine + Phosphate  (periplasm)
   Genes: ushA or aphA

101. 5'-nucleotidase (CMP), EC 3.1.3.5
   CMP + H2O => Cytidine + Phosphate  (cytoplasm)
   Genes: umpG

102. cytidine deaminase, EC 3.5.4.5
   Cytidine + H+ + H2O => Ammonium + Uridine  (cytoplasm)
   Genes: cdd

103. cytidine kinase (GTP), EC 2.7.1.213, 2.7.1.48
   Cytidine + GTP => CMP + GDP + H+  (cytoplasm)
   Genes: udk

104. 5'-nucleotidase (CMP), EC 3.1.3.5
   CMP + H2O => Cytidine + Phosphate  (periplasm)
   Genes: ushA or aphA

105. 5'-nucleotidase (dTMP), EC 3.1.3.5
   dTMP + H2O => Phosphate + Thymidine  (periplasm)
   Genes: ushA or aphA

106. 5'-nucleotidase (dAMP), EC 3.1.3.5
   dAMP + H2O => Deoxyadenosine + Phosphate  (periplasm)
   Genes: ushA or aphA

107. 5'-nucleotidase (AMP), EC 3.1.3.5
   AMP + H2O => Adenosine + Phosphate  (cytoplasm)
   Genes: umpG

108. Adenosine deaminase, EC 3.5.4.4
   Adenosine + H+ + H2O => Inosine + Ammonium  (cytoplasm)
   Genes: add

109. adenosine kinase, EC 2.7.1.20
   Adenosine + ATP => ADP + AMP + H+  (cytoplasm)
   Genes: adk

110. 5'-nucleotidase (AMP), EC 3.1.3.5
   AMP + H2O => Adenosine + Phosphate  (periplasm)
   Genes: ushA or aphA

111. 5'-nucleotidase (dGMP), EC 3.1.3.5
   dGMP + H2O => Deoxyguanosine + Phosphate  (periplasm)
   Genes: ushA or aphA

112. 5'-nucleotidase (GMP), EC 3.1.3.5
   GMP + H2O => Guanosine + Phosphate  (periplasm)
   Genes: ushA or aphA

113. nucleoside-triphosphatase (ATP), EC 3.6.1.15
   ATP + H2O => ADP + H+ + Phosphate  (cytoplasm)
   Genes: hscC or rsgA

114. nucleoside-triphosphatase (GTP), EC 3.6.1.15
   GTP + H2O => GDP + H+ + Phosphate  (cytoplasm)
   Genes: rsgA

115. nucleoside-triphosphatase (GTP) (periplasm), EC 3.6.1.15
   GTP + H2O => GDP + H+ + Phosphate  (periplasm)
   Genes: appA

116. Nucleoside triphosphate pyrophosphorylase (gtp), EC 3.6.1.-, 3.6.1.8, 3.6.1.9
   GTP + H2O => GMP + H+ + Diphosphate  (cytoplasm)
   Genes: mutT or mazG

117. Nucleoside triphosphate pyrophosphorylase (atp), EC 3.6.1.8, 3.6.1.9
   ATP + H2O => AMP + H+ + Diphosphate  (cytoplasm)
   Genes: mazG

118. Nucleoside triphosphate tripolyhydrolase, EC 3.1.5.1
   GTP + H2O => Guanosine + Inorganic triphosphate  (cytoplasm)
   Genes: dgt

119. ribonucleoside-diphosphate reductase (ADP), EC 1.17.4.1
   ADP + Reduced thioredoxin => dADP + H2O + Oxidized thioredoxin  (cytoplasm)
   Genes: ((nrdA and nrdB) and trxC) or ((nrdA and nrdB) and trxA)

120. deoxyadenylate kinase, EC 2.7.4.11
   ATP + dAMP <=> ADP + dADP  (cytoplasm)
   Genes: adk

121. nucleoside-diphosphate kinase (ATP:dADP), EC 2.7.4.6
   ATP + dADP <=> ADP + dATP  (cytoplasm)
   Genes: adk or ndk

122. dATP amine hydrolysis (spontaneous)
   dATP + H+ + H2O => dITP + Ammonium  (cytoplasm)
   Genes: none (spontaneous)

123. nucleoside-triphosphatase (dITP), EC 3.6.1.15
   dITP + H2O => dIDP + H+ + Phosphate  (cytoplasm)
   Genes: yjjX

124. Nucleoside triphosphate pyrophosphorylase (ditp), EC 3.6.1.19
   dITP + H2O => dIMP + H+ + Diphosphate  (cytoplasm)
   Genes: rdgB

125. 5'-nucleotidase (dIMP), EC 3.1.3.5
   dIMP + H2O => Deoxyinosine + Phosphate  (cytoplasm)
   Genes: yfbR or umpG

126. Nucleoside triphosphate pyrophosphorylase (datp), EC 3.6.1.19, 3.6.1.9
   dATP + H2O => dAMP + H+ + Diphosphate  (cytoplasm)
   Genes: mazG or nudB

127. 5'-nucleotidase (dAMP), EC 3.1.3.5
   dAMP + H2O => Deoxyadenosine + Phosphate  (cytoplasm)
   Genes: yfbR or umpG

128. Deoxyadenosine deaminase, EC 3.5.4.4
   Deoxyadenosine + H+ + H2O => Deoxyinosine + Ammonium  (cytoplasm)
   Genes: add

129. ribonucleoside-diphosphate reductase (ADP) (glutaredoxin)
   ADP + glutaredoxin (reduced) => dADP + glutaredoxin (oxidized) + H2O  (cytoplasm)
   Genes: (grxB and (nrdE and nrdF)) or (grxC and (nrdE and nrdF)) or (grxD and (nrdE and nrdF)) or (grxA and (nrdE and nrdF))

130. ribonucleoside-diphosphate reductase (GDP), EC 1.17.4.1
   GDP + Reduced thioredoxin => dGDP + H2O + Oxidized thioredoxin  (cytoplasm)
   Genes: ((nrdA and nrdB) and trxA) or ((nrdA and nrdB) and trxC)

131. deoxyguanylate kinase (dGMP:ATP), EC 2.7.4.8
   ATP + dGMP <=> ADP + dGDP  (cytoplasm)
   Genes: gmk

132. nucleoside-diphosphate kinase (ATP:dGDP), EC 2.7.4.6
   ATP + dGDP <=> ADP + dGTP  (cytoplasm)
   Genes: adk or ndk

133. Nucleoside triphosphate pyrophosphorylase (dgtp), EC 3.6.1.-, 3.6.1.19, 3.6.1.9
   dGTP + H2O => dGMP + H+ + Diphosphate  (cytoplasm)
   Genes: mutT or mazG

134. 5'-nucleotidase (dGMP), EC 3.1.3.5
   dGMP + H2O => Deoxyguanosine + Phosphate  (cytoplasm)
   Genes: yfbR or umpG

135. Nucleoside triphosphate tripolyhydrolase, EC 3.1.5.1
   dGTP + H2O => Deoxyguanosine + Inorganic triphosphate  (cytoplasm)
   Genes: dgt

136. ribonucleoside-diphosphate reductase (GDP) (glutaredoxin)
   GDP + glutaredoxin (reduced) => dGDP + glutaredoxin (oxidized) + H2O  (cytoplasm)
   Genes: (grxA and (nrdE and nrdF)) or (grxC and (nrdE and nrdF)) or (grxB and (nrdE and nrdF)) or (grxD and (nrdE and nrdF))

137. ribonucleoside-diphosphate reductase (UDP), EC 1.17.4.1
   Reduced thioredoxin + UDP => dUDP + H2O + Oxidized thioredoxin  (cytoplasm)
   Genes: ((nrdA and nrdB) and trxA) or ((nrdA and nrdB) and trxC)

138. ribonucleoside-diphosphate reductase (UDP) (glutaredoxin)
   glutaredoxin (reduced) + UDP => dUDP + glutaredoxin (oxidized) + H2O  (cytoplasm)
   Genes: (grxA and (nrdE and nrdF)) or (grxB and (nrdE and nrdF)) or (grxC and (nrdE and nrdF)) or (grxD and (nrdE and nrdF))

139. ribonucleoside-triphosphate reductase (ATP) (flavodoxin)
   ATP + 2 Flavodoxin reduced + 2 H+ => dATP + 2 flavodoxin semi oxidized + H2O  (cytoplasm)
   Genes: (fldA and fpr and nrdD and nrdG) or (fldB and fpr and nrdD and nrdG) or (fldA and nrdD) or (fldB and nrdD)

140. ribonucleoside-triphosphate reductase (GTP) (flavodoxin)
   2 Flavodoxin reduced + GTP + 2 H+ => dGTP + 2 flavodoxin semi oxidized + H2O  (cytoplasm)
   Genes: (fldA and fpr and nrdD and nrdG) or (fldB and fpr and nrdD and nrdG) or (fldA and nrdD) or (fldB and nrdD)

Genes: cpdB, rutD, add, adeD, adk, cyaA, nudE, nudF, apt, amn, apaH, lysU, codA, cdd, udk, cmk, dcd, gmk, tmk, preA, preT, tdk, deoA, deoD, dut, nudI, gsk, guaD, gpt, hpt, xdhA, xdhB, xdhC, rihC, rutE, ydfG, ndk, nadD, yfbR, umpG, yjjG, ushA, aphA, hscC, rsgA, yjjX, appA, mutT, mazG, rdgB, nudG, nudB, dgt, dosP, rutC, xapA, udp, rutA, rutF, nrdA, nrdB, trxC, trxA, grxB, nrdE, nrdF, grxC, grxD, grxA, fldA, fpr, nrdD, nrdG, fldB, thyA, pyrH, upp, rutB